Reactions with no subsystem in Idiomarina loihiensis L2TR (part 2 of 2)
Subsystem of KBase model GCF_000008465.1, a genome-scale metabolic model of Idiomarina loihiensis L2TR. It holds 197 reactions and 162 genes.

94. 13-methyl-3-oxo-tetra-decanoyl-ACP:NADP+ oxidoreductase, EC 1.1.1.0
   NADPH + H+ + 13-methyl-3-oxo-tetra-decanoyl-ACP ⇌ NADP + 13-methyl-3-hydroxy-tetra-decanoyl-ACP  (cytosol)
   Genes: IL_RS02760 and fabG [IL_RS06880]

95. 13-methyl-3-hydroxy-tetra-decanoyl-ACP hydro-lyase, EC 4.2.1.0
   13-methyl-3-hydroxy-tetra-decanoyl-ACP → H2O + 13-methyl-trans-tetra-dec-2-enoyl-ACP  (cytosol)

96. 13-methyl-trans-tetra-dec-2-enoyl-ACP:NAD+ oxidoreductase (A-specific), EC 1.3.1.0
   NADH + H+ + 13-methyl-trans-tetra-dec-2-enoyl-ACP → NAD + 13-methyl-tetra-decanoyl-ACP  (cytosol)

97. 13-methyl-tetra-decanoyl-ACP:malonyl-[acyl-carrier-protein] C-acyltransferase (decarboxylating), EC 2.3.1.0
   Malonyl-acyl-carrierprotein- + 13-methyl-tetra-decanoyl-ACP → CO2 + ACP + 15-methyl-3-oxo-hexa-decanoyl-ACP  (cytosol)
   Genes: IL_RS06890

98. 15-methyl-3-oxo-hexa-decanoyl-ACP:NADP+ oxidoreductase, EC 1.1.1.0
   NADPH + H+ + 15-methyl-3-oxo-hexa-decanoyl-ACP ⇌ NADP + 15-methyl-3-hydroxy-hexa-decanoyl-ACP  (cytosol)
   Genes: IL_RS02760 and fabG [IL_RS06880]

99. 15-methyl-3-hydroxy-hexa-decanoyl-ACP hydro-lyase, EC 4.2.1.0
   15-methyl-3-hydroxy-hexa-decanoyl-ACP → H2O + 15-methyl-trans-hexa-dec-2-enoyl-ACP  (cytosol)

100. 15-methyl-trans-hexa-dec-2-enoyl-ACP:NAD+ oxidoreductase (A-specific), EC 1.3.1.0
   NADH + H+ + 15-methyl-trans-hexa-dec-2-enoyl-ACP → NAD + 15-methyl-hexa-decanoyl-ACP  (cytosol)

101. 4-methyl-3-oxo-pentanoyl-ACP:NADP+ oxidoreductase, EC 1.1.1.0
   NADPH + H+ + 4-methyl-3-oxo-pentanoyl-ACP ⇌ NADP + 4-methyl-3-hydroxy-pentanoyl-ACP  (cytosol)
   Genes: IL_RS02760 and fabG [IL_RS06880]

102. 4-methyl-3-oxo-hexanoyl-ACP:NADP+ oxidoreductase, EC 1.1.1.0
   NADPH + H+ + 4-methyl-3-oxo-hexanoyl-ACP ⇌ NADP + 4-methyl-3-hydroxy-hexanoyl-ACP  (cytosol)
   Genes: IL_RS02760 and fabG [IL_RS06880]

103. 4-methyl-3-hydroxy-hexanoyl-ACP hydro-lyase, EC 4.2.1.0
   4-methyl-3-hydroxy-hexanoyl-ACP → H2O + 4-methyl-trans-hex-2-enoyl-ACP  (cytosol)

104. 4-methyl-trans-hex-2-enoyl-ACP:NAD+ oxidoreductase (A-specific), EC 1.3.1.0
   NADH + H+ + 4-methyl-trans-hex-2-enoyl-ACP → NAD + 4-methyl-hexanoyl-ACP  (cytosol)

105. 4-methyl-hexanoyl-ACP:malonyl-[acyl-carrier-protein] C-acyltransferase (decarboxylating), EC 2.3.1.0
   Malonyl-acyl-carrierprotein- + 4-methyl-hexanoyl-ACP → CO2 + ACP + 6-methyl-3-oxo-octanoyl-ACP  (cytosol)
   Genes: IL_RS06890

106. 6-methyl-3-oxo-octanoyl-ACP:NADP+ oxidoreductase, EC 1.1.1.0
   NADPH + H+ + 6-methyl-3-oxo-octanoyl-ACP ⇌ NADP + 6-methyl-3-hydroxy-octanoyl-ACP  (cytosol)
   Genes: IL_RS02760 and fabG [IL_RS06880]

107. 6-methyl-3-hydroxy-octanoyl-ACP hydro-lyase, EC 4.2.1.0
   6-methyl-3-hydroxy-octanoyl-ACP → H2O + 6-methyl-trans-oct-2-enoyl-ACP  (cytosol)

108. 6-methyl-trans-oct-2-enoyl-ACP:NAD+ oxidoreductase (A-specific), EC 1.3.1.0
   NADH + H+ + 6-methyl-trans-oct-2-enoyl-ACP → NAD + 6-methyl-octanoyl-ACP  (cytosol)

109. 6-methyl-octanoyl-ACP:malonyl-[acyl-carrier-protein] C-acyltransferase (decarboxylating), EC 2.3.1.0
   Malonyl-acyl-carrierprotein- + 6-methyl-octanoyl-ACP → CO2 + ACP + 8-methyl-3-oxo-decanoyl-ACP  (cytosol)
   Genes: IL_RS06890

110. 8-methyl-3-oxo-decanoyl-ACP:NADP+ oxidoreductase, EC 1.1.1.0
   NADPH + H+ + 8-methyl-3-oxo-decanoyl-ACP ⇌ NADP + 8-methyl-3-hydroxy-decanoyl-ACP  (cytosol)
   Genes: IL_RS02760 and fabG [IL_RS06880]

111. 8-methyl-3-hydroxy-decanoyl-ACP hydro-lyase, EC 4.2.1.0
   8-methyl-3-hydroxy-decanoyl-ACP → H2O + 8-methyl-trans-dec-2-enoyl-ACP  (cytosol)

112. 8-methyl-trans-dec-2-enoyl-ACP:NAD+ oxidoreductase (A-specific), EC 1.3.1.0
   NADH + H+ + 8-methyl-trans-dec-2-enoyl-ACP → NAD + 8-methyl-decanoyl-ACP  (cytosol)

113. 8-methyl-decanoyl-ACP:malonyl-[acyl-carrier-protein] C-acyltransferase (decarboxylating), EC 2.3.1.0
   Malonyl-acyl-carrierprotein- + 8-methyl-decanoyl-ACP → CO2 + ACP + 10-methyl-3-oxo-dodecanoyl-ACP  (cytosol)
   Genes: IL_RS06890

114. 10-methyl-3-oxo-dodecanoyl-ACP:NADP+ oxidoreductase, EC 1.1.1.0
   NADPH + H+ + 10-methyl-3-oxo-dodecanoyl-ACP ⇌ NADP + 10-methyl-3-hydroxy-dodecanoyl-ACP  (cytosol)
   Genes: IL_RS02760 and fabG [IL_RS06880]

115. 10-methyl-3-hydroxy-dodecanoyl-ACP hydro-lyase, EC 4.2.1.0
   10-methyl-3-hydroxy-dodecanoyl-ACP → H2O + 10-methyl-trans-dodec-2-enoyl-ACP  (cytosol)

116. 10-methyl-trans-dodec-2-enoyl-ACP:NAD+ oxidoreductase (A-specific), EC 1.3.1.0
   NADH + H+ + 10-methyl-trans-dodec-2-enoyl-ACP → NAD + 10-methyl-dodecanoyl-ACP  (cytosol)

117. 10-methyl-dodecanoyl-ACP:malonyl-[acyl-carrier-protein] C-acyltransferase (decarboxylating), EC 2.3.1.0
   Malonyl-acyl-carrierprotein- + 10-methyl-dodecanoyl-ACP → CO2 + ACP + 12-methyl-3-oxo-tetra-decanoyl-ACP  (cytosol)
   Genes: IL_RS06890

118. 12-methyl-3-oxo-tetra-decanoyl-ACP:NADP+ oxidoreductase, EC 1.1.1.0
   NADPH + H+ + 12-methyl-3-oxo-tetra-decanoyl-ACP ⇌ NADP + 12-methyl-3-hydroxy-tetra-decanoyl-ACP  (cytosol)
   Genes: IL_RS02760 and fabG [IL_RS06880]

119. 12-methyl-3-hydroxy-tetra-decanoyl-ACP hydro-lyase, EC 4.2.1.0
   12-methyl-3-hydroxy-tetra-decanoyl-ACP → H2O + 12-methyl-trans-tetra-dec-2-enoyl-ACP  (cytosol)

120. 12-methyl-trans-tetra-dec-2-enoyl-ACP:NAD+ oxidoreductase (A-specific), EC 1.3.1.0
   NADH + H+ + 12-methyl-trans-tetra-dec-2-enoyl-ACP → NAD + 12-methyl-tetra-decanoyl-ACP  (cytosol)

121. 12-methyl-tetra-decanoyl-ACP:malonyl-[acyl-carrier-protein] C-acyltransferase (decarboxylating), EC 2.3.1.0
   Malonyl-acyl-carrierprotein- + 12-methyl-tetra-decanoyl-ACP → CO2 + ACP + 14-methyl-3-oxo-hexa-decanoyl-ACP  (cytosol)
   Genes: IL_RS06890

122. 14-methyl-3-oxo-hexa-decanoyl-ACP:NADP+ oxidoreductase, EC 1.1.1.0
   NADPH + H+ + 14-methyl-3-oxo-hexa-decanoyl-ACP ⇌ NADP + 14-methyl-3-hydroxy-hexa-decanoyl-ACP  (cytosol)
   Genes: IL_RS02760 and fabG [IL_RS06880]

123. 14-methyl-3-hydroxy-hexa-decanoyl-ACP hydro-lyase, EC 4.2.1.0
   14-methyl-3-hydroxy-hexa-decanoyl-ACP → H2O + 14-methyl-trans-hexa-dec-2-enoyl-ACP  (cytosol)

124. 14-methyl-trans-hexa-dec-2-enoyl-ACP:NAD+ oxidoreductase (A-specific), EC 1.3.1.0
   NADH + H+ + 14-methyl-trans-hexa-dec-2-enoyl-ACP → NAD + 14-methyl-hexa-decanoyl-ACP  (cytosol)

125. citrate hydroxymutase, EC 4.2.1.3
   Citrate ⇌ Isocitrate  (cytosol)
   Genes: acnA [IL_RS07850] and acnB [IL_RS02375]

126. (S,S)-Butane-2,3-diol:NAD+ oxidoreductase
   NAD + (S,S)-2,3-Butanediol ⇌ NADH + H+ + (S)-Acetoin  (cytosol)
   Genes: IL_RS04030

127. DNA replication
   → DNA replication  (cytosol)
   Genes: scpB [IL_RS08930] and ssb [IL_RS01820] and topA [IL_RS05180] and priA [IL_RS12620] and dnaX [IL_RS09495] and smc [IL_RS08705] and dnaE [IL_RS08630] and gyrA [IL_RS06980] and parE [IL_RS10050] and gyrB [IL_RS00035] and uvrD [IL_RS13070] and holA [IL_RS04845] and IL_RS08935 and parC [IL_RS10045] and IL_RS13545 and dnaG [IL_RS11295] and IL_RS13550 and ligA [IL_RS08695] and IL_RS06855

128. rxn12008, EC 2.5.1.-
   Isopentenyldiphosphate + all-trans-Heptaprenyl diphosphate → PPi + H+ + Farnesylfarnesylgeraniol  (cytosol)
   Genes: ispB [IL_RS02410]

129. aminopeptidase, EC 3.4.13.18
   H2O + gly-asp-L ⇌ Glycine + L-Aspartate  (cytosol)
   Genes: map [IL_RS04310] or pepA [IL_RS10020] or pepN [IL_RS06560] or IL_RS07020 or pepB [IL_RS11530] or IL_RS07020

130. Gly-Phe aminopeptidase, EC 3.4.11.2
   H2O + Gly-Phe ⇌ Glycine + L-Phenylalanine  (cytosol)
   Genes: map [IL_RS04310] or pepA [IL_RS10020] or pepN [IL_RS06560] or IL_RS07020 or pepB [IL_RS11530] or IL_RS07020

131. aminopeptidase, EC 3.4.13.18
   H2O + L-alanylglycine ⇌ Glycine + L-Alanine  (cytosol)
   Genes: map [IL_RS04310] or pepA [IL_RS10020] or pepN [IL_RS06560] or IL_RS07020 or pepB [IL_RS11530] or IL_RS07020

132. Gly-Try aminopeptidase, EC 3.4.11.2
   H2O + Gly-Tyr ⇌ Glycine + L-Tyrosine  (cytosol)
   Genes: map [IL_RS04310] or pepA [IL_RS10020] or pepN [IL_RS06560] or IL_RS07020 or pepB [IL_RS11530] or IL_RS07020

133. aminopeptidase, EC 3.4.13.18
   H2O + Gly-Gln ⇌ Glycine + L-Glutamine  (cytosol)
   Genes: map [IL_RS04310] or pepA [IL_RS10020] or pepN [IL_RS06560] or IL_RS07020 or pepB [IL_RS11530] or IL_RS07020

134. Gly-Cys aminopeptidase, EC 3.4.11.2
   H2O + Gly-Cys ⇌ Glycine + L-Cysteine  (cytosol)
   Genes: map [IL_RS04310] or pepA [IL_RS10020] or pepN [IL_RS06560] or IL_RS07020 or pepB [IL_RS11530] or IL_RS07020

135. methionyl aminopeptidase
   H2O + gly-glu-L ⇌ L-Glutamate + Glycine  (cytosol)
   Genes: map [IL_RS04310] or pepA [IL_RS10020] or pepN [IL_RS06560] or IL_RS07020 or pepB [IL_RS11530] or IL_RS07020

136. 10-Formyltetrahydrofolate:L-glutamate ligase (ADP-forming), EC 6.3.2.12, 6.3.2.17
   ATP + L-Glutamate + 10-Formyltetrahydrofolate → ADP + Phosphate + H+ + 10-Formyl-THF-L-glutamate  (cytosol)
   Genes: folC [IL_RS05205]

137. methionyl aminopeptidase
   H2O + ala-L-glu-L ⇌ L-Glutamate + L-Alanine  (cytosol)
   Genes: map [IL_RS04310] or pepA [IL_RS10020] or pepN [IL_RS06560] or IL_RS07020 or pepB [IL_RS11530] or IL_RS07020

138. 4-Hydroxy-L-glutamate:2-oxoglutarate aminotransferase, EC 2.6.1.23
   2-Oxoglutarate + 4-Hydroxy-L-glutamate ⇌ L-Glutamate + 4-Hydroxy-2-oxoglutarate  (cytosol)
   Genes: IL_RS09190

139. gamma-glutamyltranspeptidase family protein, EC 2.3.2.2
   L-Glutamate + H+ + L-3-Cyanoalanine → H2O + CO2 + gamma-Glutamyl-3-aminopropiononitrile  (cytosol)
   Genes: ggt [IL_RS03645] and ggt [IL_RS03760]

140. methionyl aminopeptidase
   H2O + ala-L-Thr-L ⇌ L-Alanine + L-Threonine  (cytosol)
   Genes: map [IL_RS04310] or pepA [IL_RS10020] or pepN [IL_RS06560] or IL_RS07020 or pepB [IL_RS11530] or IL_RS07020

141. aminopeptidase, EC 3.4.13.18
   H2O + Ala-Gln ⇌ L-Alanine + L-Glutamine  (cytosol)
   Genes: map [IL_RS04310] or pepA [IL_RS10020] or pepN [IL_RS06560] or IL_RS07020 or pepB [IL_RS11530] or IL_RS07020

142. aminopeptidase, EC 3.4.13.18
   H2O + ala-L-asp-L ⇌ L-Alanine + L-Aspartate  (cytosol)
   Genes: map [IL_RS04310] or pepA [IL_RS10020] or pepN [IL_RS06560] or IL_RS07020 or pepB [IL_RS11530] or IL_RS07020

143. aminopeptidase, EC 3.4.13.18
   H2O + Ala-His ⇌ L-Alanine + L-Histidine  (cytosol)
   Genes: map [IL_RS04310] or pepA [IL_RS10020] or pepN [IL_RS06560] or IL_RS07020 or pepB [IL_RS11530] or IL_RS07020

144. methionyl aminopeptidase
   H2O + H+ + met-L-ala-L ⇌ L-Alanine + L-Methionine  (cytosol)
   Genes: map [IL_RS04310] or pepA [IL_RS10020] or pepN [IL_RS06560] or IL_RS07020 or pepB [IL_RS11530] or IL_RS07020

145. aminopeptidase, EC 3.4.13.18
   H2O + Gly-Met ⇌ Glycine + L-Methionine  (cytosol)
   Genes: map [IL_RS04310] or pepA [IL_RS10020] or pepN [IL_RS06560] or IL_RS07020 or pepB [IL_RS11530] or IL_RS07020

146. Gly-Leu aminopeptidase, EC 3.4.11.2
   H2O + Gly-Leu ⇌ Glycine + L-Leucine  (cytosol)
   Genes: map [IL_RS04310] or pepA [IL_RS10020] or pepN [IL_RS06560] or IL_RS07020 or pepB [IL_RS11530] or IL_RS07020

147. methionyl aminopeptidase
   H2O + gly-asn-L ⇌ Glycine + L-Asparagine  (cytosol)
   Genes: map [IL_RS04310] or pepA [IL_RS10020] or pepN [IL_RS06560] or IL_RS07020 or pepB [IL_RS11530] or IL_RS07020

148. L-phenylalanine,tetrahydrobiopterin:oxygen oxidoreductase(4-hydroxylating), EC 1.14.16.1
   O2 + L-Phenylalanine + Tetrahydrobiopterin → L-Tyrosine + 4a-Hydroxytetrahydrobiopterin  (cytosol)
   Genes: phhA [IL_RS03690]

149. 4a-hydroxytetrahydrobiopterin hydro-lyase, EC 4.2.1.96
   4a-Hydroxytetrahydrobiopterin ⇌ H2O + Dihydrobiopterin  (cytosol)
   Genes: IL_RS03685

150. 4-methyl-pentanoyl-ACP:malonyl-[acyl-carrier-protein] C-acyltransferase (decarboxylating), EC 2.3.1.0
   Malonyl-acyl-carrierprotein- + 4-methyl-pentanoyl-ACP → CO2 + ACP + 6-methyl-3-oxo-heptanoyl-ACP  (cytosol)
   Genes: IL_RS06890

151. 6-methyl-3-oxo-heptanoyl-ACP:NADP+ oxidoreductase, EC 1.1.1.0
   NADPH + H+ + 6-methyl-3-oxo-heptanoyl-ACP ⇌ NADP + 6-methyl-3-hydroxy-heptanoyl-ACP  (cytosol)
   Genes: IL_RS02760 and fabG [IL_RS06880]

152. NAD kinase (dTTP), EC 2.7.1.23
   NAD + TTP ⇌ NADP + H+ + dTDP  (cytosol)
   Genes: nadK [IL_RS05050]

153. methionyl aminopeptidase
   H2O + gly-pro-L → Glycine + L-Proline  (cytosol)
   Genes: map [IL_RS04310] or pepA [IL_RS10020] or pepN [IL_RS06560] or IL_RS07020 or pepB [IL_RS11530] or IL_RS07020

154. (S)-2-methylbutanoyl-CoA:oxygen 2,3-oxidoreductase, EC 1.3.99.2
   O2 + 2 2-Methylbutyryl-CoA → 2 H2O + 2 Tiglyl-CoA  (cytosol)
   Genes: fadE [IL_RS08510] and IL_RS04660

155. FACOAL150(anteiso), EC 6.2.1.3
   ATP + CoA + fa4 → PPi + AMP + fa4coa  (cytosol)
   Genes: IL_RS00465 and fadD [IL_RS09385]

156. 6-methyl-heptanoyl-ACP:malonyl-[acyl-carrier-protein] C-acyltransferase (decarboxylating), EC 2.3.1.0
   Malonyl-acyl-carrierprotein- + 6-methyl-heptanoyl-ACP → CO2 + ACP + 8-methyl-3-oxo-nonanoyl-ACP  (cytosol)
   Genes: IL_RS06890

157. 8-methyl-3-oxo-nonanoyl-ACP:NADP+ oxidoreductase, EC 1.1.1.0
   NADPH + H+ + 8-methyl-3-oxo-nonanoyl-ACP ⇌ NADP + 8-methyl-3-hydroxy-nonanoyl-ACP  (cytosol)
   Genes: IL_RS02760 and fabG [IL_RS06880]

158. NCAIR synthetase and NCAIR mutase
   ATP + H2CO3 + AIR → ADP + Phosphate + H+ + 5'-Phosphoribosyl-4-carboxy-5-aminoimidazole  (cytosol)
   Genes: IL_RS00195 and purE [IL_RS00190]

159. 4-amino-5-hydroxymethyl-2-methylpyrimidine synthetase
   H2O + AIR ⇌ 0.5 O2 + Phosphate + H+ + Glycolaldehyde + Toxopyrimidine  (cytosol)
   Genes: thiC [IL_RS03890]

160. Acetyl-CoA:carbon-dioxide ligase (ADP-forming), EC 6.4.1.2
   Acetyl-CoA + Carboxybiotin-carboxyl-carrier protein → Malonyl-CoA + Holo-[carboxylase]  (cytosol)
   Genes: accD [IL_RS05210] and accA [IL_RS08625]

161. guanylate kinase (GMP:dATP)
   H+ + dATP + GMP ⇌ GDP + dADP  (cytosol)
   Genes: gmk [IL_RS12230]

162. RNA transcription
   → RNA transcription  (cytosol)
   Genes: rpoB [IL_RS01765] and nusA [IL_RS04945] and trmD [IL_RS08815] and IL_RS09735 and rnc [IL_RS04125] and rpoD [IL_RS11290] and IL_RS10110 and rpoC [IL_RS01770] and mnmC [IL_RS05240] and rnpA [IL_RS13530]

163. Ferrocytochrome-c:oxygen oxidoreductase, EC 1.7.2.1, 1.9.3.1
   O2 + 4 H+ + 4 Cytochrome c2+ ⇌ 2 H2O + 4 Cytochrome c3+  (cytosol)
   Genes: coxB [IL_RS01315] or ccoP [IL_RS06680] or ctaD [IL_RS01310] or IL_RS06675 or ccoO [IL_RS06670] or ccoN [IL_RS06665] or IL_RS01300

164. aldehyde dehydrogenase (aminoacetaldehyde, NAD)
   H2O + NAD + Aminoacetaldehyde → NADH + Glycine + 2 H+  (cytosol)
   Genes: IL_RS10245

165. aminopeptidase, EC 3.4.13.18
   H2O + Ala-Leu → L-Alanine + L-Leucine  (cytosol)
   Genes: map [IL_RS04310] or pepA [IL_RS10020] or pepN [IL_RS06560] or IL_RS07020 or pepB [IL_RS11530] or IL_RS07020

166. FACOAL170(anteiso), EC 6.2.1.3
   ATP + CoA + fa12 → PPi + AMP + fa12coa  (cytosol)
   Genes: IL_RS00465 and fadD [IL_RS09385]

167. 2-octaprenyl-6-methoxyphenol hydroxylase
   O2 + 2-Octaprenyl-6-methoxyphenol → H2O + 2-Octaprenyl-6-methoxy-1,4-benzoquinone  (cytosol)
   Genes: ubiH [IL_RS10775]

168. Protein biosynthesis
   → Protein biosynthesis  (cytosol)
   Genes: pheS [IL_RS07155] and IL_RS10030 and alaS [IL_RS08900] and rplT [IL_RS07160] and trpS [IL_RS11940] and leuS [IL_RS04835] and rpsP [IL_RS08825] and rplP [IL_RS09855] and rplA [IL_RS01750] and rplX [IL_RS09795] and tilS [IL_RS08620] and rpsU [IL_RS11300] and rplW [IL_RS09880] and rpmH [IL_RS13535] and asnS [IL_RS06815] and rpsJ [IL_RS09895] and rplO [IL_RS09760] and rpmA [IL_RS02420] and argS [IL_RS12615] and rpsT [IL_RS05795] and rplL [IL_RS01760] and lysS [IL_RS04185] and rplS [IL_RS08810] and hisS [IL_RS10445] and rplU [IL_RS02415] and cysS [IL_RS05295] and rpsQ [IL_RS09845] and rplI [IL_RS09955] and aspS [IL_RS05585] and rpsK [IL_RS09745] and rpmC [IL_RS09850] and tyrS [IL_RS11470] and rpsO [IL_RS04925] and serS [IL_RS03375] and rpsF [IL_RS09970] and rpsM [IL_RS09750] and rplJ [IL_RS01755] and rplN [IL_RS09800] and glyS [IL_RS00040] and rpmI [IL_RS07165] and rplF [IL_RS09775] and rplC [IL_RS09890] and rpsI [IL_RS02115] and rpsE [IL_RS09765] and rpmE [IL_RS12625] and rplQ [IL_RS09730] and rplV [IL_RS09865] and rplB [IL_RS09875] and rpsC [IL_RS09860] and rplE [IL_RS09790] and pheT [IL_RS07150] and ileS [IL_RS05780] and glyQ [IL_RS00045] and rplR [IL_RS09770] and rpsR [IL_RS09960] and rpsD [IL_RS09740] and fmt [IL_RS00100] and rpsL [IL_RS01775] and rpsB [IL_RS04305] and rpsH [IL_RS09780] and gltX [IL_RS09080] and rpsN [IL_RS09785] and rpsS [IL_RS09870] and rpsG [IL_RS01780] and rplD [IL_RS09885] and thrS [IL_RS07175] and rpmG [IL_RS01220] and rplM [IL_RS02110] and metG [IL_RS03620] and rpmB [IL_RS01215] and rpmF [IL_RS06900]

169. 12-methyl-tridecanoyl-ACP:malonyl-[acyl-carrier-protein] C-acyltransferase (decarboxylating), EC 2.3.1.0
   Malonyl-acyl-carrierprotein- + 12-methyl-tridecanoyl-ACP → CO2 + ACP + 14-methyl-3-oxo-pentadecanoyl-ACP  (cytosol)
   Genes: IL_RS06890

170. 14-methyl-3-oxo-pentadecanoyl-ACP:NADP+ oxidoreductase, EC 1.1.1.0
   NADPH + H+ + 14-methyl-3-oxo-pentadecanoyl-ACP ⇌ NADP + 14-methyl-3-hydroxy-pentadecanoyl-ACP  (cytosol)
   Genes: IL_RS02760 and fabG [IL_RS06880]

171. Adenosine 3',5'-bisphosphate 3'-phosphohydrolase, EC 3.1.3.7
   H2O + Adenosine 3-5-bisphosphate → Phosphate + AMP  (cytosol)
   Genes: cysQ [IL_RS02905] and cysQ [IL_RS01635]

172. 3-Oxooctodecanoyl-ACP:malonyl-[acyl-carrier-protein] C-acyltransferase (decarboxylating), EC 2.3.1.0
   hexadecanoyl-acp + Malonyl-acyl-carrierprotein- → CO2 + ACP + 3-Oxooctodecanoyl-ACP  (cytosol)
   Genes: IL_RS06890

173. 3-Hydroxyoctodecanoyl-ACP:NADP+ oxidoreductase, EC 1.1.1.0
   NADPH + H+ + 3-Oxooctodecanoyl-ACP ⇌ NADP + 3-Hydroxyoctodecanoyl-ACP  (cytosol)
   Genes: IL_RS02760 and fabG [IL_RS06880]

174. rxn04132
   H2O + 5-Hydroxyisourate → CO2 + H+ + (R)-Allantoin  (cytosol)

175. D-mannose-6-phosphate aldose-ketose-isomerase, EC 5.3.1.8
   D-mannose-6-phosphate ⇌ D-fructose-6-phosphate  (cytosol)
   Genes: IL_RS10610

176. D-glucose-6-phosphate aldose-ketose-isomerase, EC 5.3.1.9
   D-glucose-6-phosphate ⇌ D-fructose-6-phosphate  (cytosol)
   Genes: pgi [IL_RS02890]

177. FACOAL140(ISO), EC 6.2.1.3
   ATP + CoA + fa1 → PPi + AMP + fa1coa  (cytosol)
   Genes: IL_RS00465 and fadD [IL_RS09385]

178. Nitrous-oxide:(acceptor) oxidoreductase (NO-forming), EC 1.7.99.7
   Quinol + 2 NO ⇌ H2O + Chinone + Nitrous oxide  (cytosol)
   Genes: IL_RS00940

179. Glycerone phosphate phosphohydrolase (alkaline optimum), EC 3.1.3.1, 3.1.3.2
   H2O + Glycerone-phosphate → Phosphate + Glycerone  (cytosol)
   Genes: IL_RS10335

180. glycerol-3-phosphate: acyl-coa acyltransferase (16:0), EC 2.3.1.15
   H+ + Glycerol-3-phosphate + Palmitoyl-CoA → CoA + 1-hexadecanoyl-sn-glycerol 3-phosphate  (cytosol)
   Genes: plsB [IL_RS01330] or (plsX [IL_RS06895] and plsY [IL_RS10125])

181. palmitoyl-1-acylglycerol-3-phosphate O-acyltransferase, EC 2.3.1.51
   Palmitoyl-CoA + 1-hexadecanoyl-sn-glycerol 3-phosphate → CoA + 1,2-dihexadecanoyl-sn-glycerol 3-phosphate  (cytosol)
   Genes: IL_RS10040

182. FACOAL170(ISO), EC 6.2.1.3
   ATP + CoA + fa11 → PPi + AMP + fa11coa  (cytosol)
   Genes: IL_RS00465 and fadD [IL_RS09385]

183. FACOAL150(ISO), EC 6.2.1.3
   ATP + CoA + fa3 → PPi + AMP + fa3coa  (cytosol)
   Genes: IL_RS00465 and fadD [IL_RS09385]

184. Dihydrolipoamide:NAD+ oxidoreductase, EC 1.8.1.4
   NAD + Dihydrolipoamide ⇌ NADH + H+ + Lipoamide  (cytosol)
   Genes: lpdA [IL_RS02340]

185. rxn04133
   H2O + 5-Hydroxyisourate → CO2 + H+ + Allantoin  (cytosol)

186. 8-methyl-nonanoyl-ACP:malonyl-[acyl-carrier-protein] C-acyltransferase (decarboxylating), EC 2.3.1.0
   Malonyl-acyl-carrierprotein- + 8-methyl-nonanoyl-ACP → CO2 + ACP + 10-methyl-3-oxo-undecanoyl-ACP  (cytosol)
   Genes: IL_RS06890

187. 10-methyl-3-oxo-undecanoyl-ACP:NADP+ oxidoreductase, EC 1.1.1.0
   NADPH + H+ + 10-methyl-3-oxo-undecanoyl-ACP ⇌ NADP + 10-methyl-3-hydroxy-undecanoyl-ACP  (cytosol)
   Genes: IL_RS02760 and fabG [IL_RS06880]

188. protein-dithiol:NADP+ oxidoreductase, EC 1.8.1.8
   NADP + Protein dithiol ⇌ NADPH + H+ + Protein disulfide  (cytosol)
   Genes: IL_RS11730

189. 10-methyl-undecanoyl-ACP:malonyl-[acyl-carrier-protein] C-acyltransferase (decarboxylating), EC 2.3.1.0
   Malonyl-acyl-carrierprotein- + 10-methyl-undecanoyl-ACP → CO2 + ACP + 12-methyl-3-oxo-tridecanoyl-ACP  (cytosol)
   Genes: IL_RS06890

190. 12-methyl-3-oxo-tridecanoyl-ACP:NADP+ oxidoreductase, EC 1.1.1.0
   NADPH + H+ + 12-methyl-3-oxo-tridecanoyl-ACP ⇌ NADP + 12-methyl-3-hydroxy-tridecanoyl-ACP  (cytosol)
   Genes: IL_RS02760 and fabG [IL_RS06880]

191. menaquinone biosynthesis protein-related, EC 2.5.1.64, 4.1.1.71, 4.1.3.-
   2-Oxoglutarate + H+ + Isochorismate → CO2 + Pyruvate + SHCHC  (cytosol)

192. 2-Methylpropanoyl-CoA CoA-carbonylmutase, EC 5.4.99.13
   Butyryl-CoA → Isobutyryl-CoA  (cytosol)

193. 2-Methylpropanoyl-CoA:oxygen 2,3-oxidoreductase, EC 1.3.99.2
   O2 + 2 Isobutyryl-CoA → 2 H2O + 2 Methacrylyl-CoA  (cytosol)
   Genes: fadE [IL_RS08510] and IL_RS04660

194. peptide-methionine:thioredoxin-disulfide S-oxidoreductase, EC 1.8.4.12
   H2O + trdox + Peptide-L-methionine ⇌ trdrd + Peptide-L-methionine (R)-S-oxide  (cytosol)
   Genes: msrB [IL_RS07810] and msrB [IL_RS06495]

195. hydrogen peroxide reductase (thioredoxin), EC 1.11.1.-
   H2O2 + trdrd → 2 H2O + trdox  (cytosol)
   Genes: trxA [IL_RS12130] and trxC [IL_RS00340]

196. Spermidine synthase
   S-Adenosyl-L-methionine + Putrescine → CO2 + 5-Methylthioadenosine + Spermidine  (cytosol)

197. S-Adenosyl-L-methionine hydrolase, EC 3.3.1.2
   H+ + 5-Methylthioadenosine + L-Homoserine → H2O + S-Adenosyl-L-methionine  (cytosol)